Glyoxylate and dicarboxylate metabolism in an organism or community that the file does not name
Subsystem of AAA023J06_SEED_model (joshamilton/Hamilton_acI_2017), a genome-scale metabolic model of an organism or community that the file does not name. It holds 3 reactions and 2 genes.
The model file names no subsystems; reactions are grouped by the subsystem or pathway that their identifiers have in BiGG, VMH, KEGG or MetaCyc, so a group may be only a fragment of its pathway.

reaction | equation | compartment | EC | gene rule | PMID
Formate:NAD+ oxidoreductase | NAD + Formate -> CO2 + NADH | cytosol_0 | 1.2.1.2 | AAA023J06_CDS_877 | -
Glycerate NAD oxidoreductase | NAD + Glycerate <-> Tartronate semialdehyde + H+ + NADH | cytosol_0 | 1.1.1.60 | AAA023J06_CDS_1374 | -
Glycerate NADP oxidoreductase | NADP + Glycerate <-> Tartronate semialdehyde + H+ + NADPH | cytosol_0 | 1.1.1.60 | AAA023J06_CDS_1374 | -